AGORA2 Collinsella ihuae GD8: Plant polysaccharide degradation
Organism: Collinsella ihuae GD8
4 reactions and 3 genes.

reaction | equation | compartment | EC | gene rule | PMID
a-galactosidase (melibiose) | H2O + Melibiose → D-Galactose + D-glucose | cytosol | 3.2.1.22 | BN3789_RS00750 | -
a-galactosidase (stachyose) | H2O + Stachyose ⇌ D-Galactose + Raffinose | cytosol | 3.2.1.22 | BN3789_RS00750 | -
Raffinose galactohydrolase | H2O + Raffinose → D-Galactose + Sucrose | cytosol | 3.2.1.22 | BN3789_RS00750 | -
sucrose hydrolyzing enzyme | H2O + Sucrose → D-Fructose + D-glucose | cytosol | 3.2.1.26 | BN3789_RS09770 or BN3789_RS01180 | -

Genes: BN3789_RS00750, BN3789_RS09770, BN3789_RS01180